One subsystem of Gut microbiome atlas model msp_0970, a genome-scale metabolic model of Collinsella bouchesdurhonensis (metagenomic species pangenome msp_0970): 8 reactions.
The model file names no subsystems; reactions are grouped by the subsystem or pathway that their identifiers have in BiGG, VMH, KEGG or MetaCyc, so a group may be only a fragment of its pathway.

- NADH + H+ + 2-Oxobutyrate → NAD + 2-Hydroxybutyrate in the cytosol. 2-Hydroxybutyrate:NAD+ oxidoreductase (EC 1.1.1.27), no gene assigned.
- NADH + H+ + L-Lactaldehyde → NAD + 1,2-Propanediol in the cytosol. Propane-1,2-diol:NAD+ oxidoreductase (EC 1.1.1.77), no gene assigned.
- NADH + H+ + Propanal → NAD + Optal in the cytosol. Propane-1,3-diol:NAD+ 1-oxidoreductase (EC 1.1.1.202), no gene assigned.
- NADPH + H+ + 2-Oxopropanal → NADP + Acetol in the cytosol. aldose reductase (methylglyoxal) (EC 1.1.1.-), no gene assigned.
- CoA + 2-Oxobutyrate → Formate + Propionyl-CoA in the cytosol. Acetyl-CoA:formate C-acetyltransferase (EC 2.3.1.54), no gene assigned.
- Phosphate + H+ + Propionyl-CoA ⇌ CoA + Propionyl phosphate in the cytosol. acetyl-CoA:phosphate acetyltransferase (EC 2.3.1.8), no gene assigned.
- ADP + Propionyl phosphate → ATP + H+ + Propionate in the cytosol. ATP:acetate phosphotransferase (EC 2.7.2.1, 2.7.2.15), no gene assigned.
- Propionyl-CoA + Electron-transferring flavoprotein ⇌ Acrylyl-CoA + Reduced electron-transferring flavoprotein in the cytosol. Propanoyl-CoA:(acceptor) 2,3-oxidoreductase (EC 1.3.99.3), no gene assigned.

Subsystem: Propanoate metabolism